RA8 (SystemsBioinformatics/pub-data): Lipid A-core biosynthesis
Organism: Pseudomonas putida KT2440
4 reactions and 4 genes.

1. ADP-heptose:Kdo2-lipid A heptosyltransferase
   ADP-L-glycero-beta-D-manno-heptose + alpha-D-Kdo-(2rarr4)-alpha-D-Kdo-(2rarr6)-lipid A -> ADP + heptosyl-Kdo2-lipid A + H+  (system)
   Genes: PP_0342

2. ADP-heptosemdashLPS heptosyltransferase
   ADP-L-glycero-beta-D-manno-heptose + heptosyl-Kdo2-lipid A -> ADP + (heptosyl)2-Kdo2-lipid A + H+  (system)
   Genes: PP_0341

3. lipopolysaccharide glucosyltransferase
   UDP-alpha-D-glucose + (heptosyl)2-Kdo2-lipid A -> glucosyl-(heptosyl)2-Kdo2-lipid A + H+ + UDP  (system)
   Genes: PP_0343

4. lipopolysaccharide core heptose (I) kinase
   ATP + glucosyl-(heptosyl)2-Kdo2-lipid A -> ADP + glucosyl-(heptosyl)2-Kdo2-lipid A-phosphate + H+  (system)
   Genes: PP_0344